One subsystem of scoGEM, a genome-scale metabolic model of Streptomyces coelicolor A3(2): 5 reactions and 14 genes.
The model file names no subsystems; reactions are grouped by the subsystem or pathway that their identifiers have in BiGG, VMH, KEGG or MetaCyc, so a group may be only a fragment of its pathway.

1. fatty-acid-CoA ligase (hexadecanoate), EC 6.2.1.3
   ATP + CoA + Hexadecanoate (n-C16:0) ⇌ AMP + Palmitoyl-CoA (n-C16:0CoA) + Diphosphate  (cytoplasm)
   Genes: SC2G5.17 or SC2G5.16 or SC6G10.04 or SCC24.15 or SCC77.28c or SCC46.05c or SCE36.03 or 2SC10A7.10 or StBAC16H6.18c or SC4B5.02c or SC6F7.21 or SC7A12.11 or SCO4503 or SCO6790

2. fatty-acid-CoA ligase (hexadecenoate), EC 6.2.1.3
   ATP + CoA + Hexadecenoate (n-C16:1) → AMP + Hexadecenoyl-CoA (n-C16:1CoA) + Diphosphate  (cytoplasm)
   Genes: SC2G5.17 or SC2G5.16 or SC6G10.04 or SCC24.15 or SCC77.28c or SCC46.05c or SCE36.03 or 2SC10A7.10 or StBAC16H6.18c or SC4B5.02c or SC6F7.21 or SC7A12.11 or SCO4503 or SCO6790

3. fatty-acid-CoA ligase (octadecanoate), EC 6.2.1.3
   ATP + CoA + octadecanoate (n-C18:0) → AMP + Diphosphate + Stearoyl-CoA (n-C18:0CoA)  (cytoplasm)
   Genes: SC2G5.17 or SC2G5.16 or SC6G10.04 or SCC24.15 or SCC77.28c or SCC46.05c or SCE36.03 or 2SC10A7.10 or StBAC16H6.18c or SC4B5.02c or SC6F7.21 or SC7A12.11 or SCO4503 or SCO6790

4. fatty-acid-CoA ligase (octadecenoate), EC 6.2.1.3
   ATP + CoA + octadecenoate (n-C18:1) → AMP + Octadecenoyl-CoA (n-C18:1CoA) + Diphosphate  (cytoplasm)
   Genes: SC2G5.17 or SC2G5.16 or SC6G10.04 or SCC24.15 or SCC77.28c or SCC46.05c or SCE36.03 or 2SC10A7.10 or StBAC16H6.18c or SC4B5.02c or SC6F7.21 or SC7A12.11 or SCO4503 or SCO6790

5. fatty-acid-CoA ligase (octanoate), EC 6.2.1.3
   ATP + CoA + octanoate (n-C8:0) → AMP + Octanoyl-CoA (n-C8:0CoA) + Diphosphate  (cytoplasm)
   Genes: SC2G5.17 or SC2G5.16 or SC6G10.04 or SCC24.15 or SCC77.28c or SCC46.05c or SCE36.03 or 2SC10A7.10 or StBAC16H6.18c or SC4B5.02c or SC6F7.21 or SC7A12.11 or SCO4503 or SCO6790

Genes: SC2G5.17, SC2G5.16, SC6G10.04, SCC24.15, SCC77.28c, SCC46.05c, SCE36.03, 2SC10A7.10, StBAC16H6.18c, SC4B5.02c, SC6F7.21, SC7A12.11, SCO4503, SCO6790

Subsystem: Fatty acid activation